One subsystem of The Consensus Genome-Scale Metabolic Model of Yeast (hongzhonglu/digital_cell_course), a genome-scale metabolic model of Saccharomyces cerevisiae S288C: 13 reactions and 19 genes.

- D-glucose 6-phosphate <=> D-glucose 1-phosphate in the cytoplasm. phosphoglucomutase (EC 5.4.2.2), encoded by PGM2 [YMR105C] or PGM1 [YKL127W]. PMID 18042468, 8119301.
- alpha-D-ribose 1-phosphate(2-) <=> ribose-5-phosphate in the cytoplasm. phosphopentomutase (EC 5.4.2.2, 5.4.2.7), encoded by PGM1 [YKL127W] or PGM2 [YMR105C] or PRM15 [YMR278W].
- ATP + ribose-5-phosphate => AMP + H+ + PRPP in the cytoplasm. phosphoribosylpyrophosphate synthetase (EC 2.7.6.1), encoded by (PRS1 [YKL181W] and PRS2 [YER099C]) or (PRS1 [YKL181W] and PRS3 [YHL011C]) or (PRS1 [YKL181W] and PRS4 [YBL068W]) or (PRS2 [YER099C] and PRS5 [YOL061W]) or (PRS4 [YBL068W] and PRS5 [YOL061W]). PMID 10212224.
- D-ribulose 5-phosphate <=> ribose-5-phosphate in the cytoplasm. ribose-5-phosphate isomerase (EC 5.3.1.6), encoded by RKI1 [YOR095C]. PMID 9763699.
- D-xylulose 5-phosphate + ribose-5-phosphate <=> glyceraldehyde 3-phosphate + sedoheptulose 7-phosphate in the cytoplasm. transketolase 1 (EC 2.2.1.1), encoded by TKL2 [YBR117C] or TKL1 [YPR074C]. PMID 8268320.
- glyceraldehyde 3-phosphate + sedoheptulose 7-phosphate <=> D-erythrose 4-phosphate + D-fructose 6-phosphate in the cytoplasm. transaldolase (EC 2.2.1.2), encoded by NQM1 [YGR043C] or TAL1 [YLR354C]. PMID 8300619.
- D-erythrose 4-phosphate + D-xylulose 5-phosphate <=> D-fructose 6-phosphate + glyceraldehyde 3-phosphate in the cytoplasm. transketolase 2 (EC 2.2.1.1), encoded by TKL2 [YBR117C] or TKL1 [YPR074C].
- H+ + NADPH + 5-dehydro-D-gluconate => NADP(+) + D-gluconate in the cytoplasm. D-Gluconate:NADP+ 5-oxidoreductase (EC 1.1.1.-, 1.1.1.69), no gene assigned. added after the Biolog update (PR #149); rhea:23936;5-dehydro-D-gluconate_C Source
- D-glucose 6-phosphate + NADP(+) => 6-O-phosphono-D-glucono-1,5-lactone + H+ + NADPH in the cytoplasm. glucose 6-phosphate dehydrogenase (EC 1.1.1.49), encoded by ZWF1 [YNL241C]. PMID 2269430.
- 6-O-phosphono-D-glucono-1,5-lactone + H2O => 6-phospho-D-gluconate + H+ in the cytoplasm. 6-phosphogluconolactonase (EC 3.1.1.31), encoded by SOL4 [YGR248W] or SOL3 [YHR163W]. PMID 14454532.
- 6-phospho-D-gluconate + NADP(+) => CO2 + D-ribulose 5-phosphate + NADPH in the cytoplasm. phosphogluconate dehydrogenase (EC 1.1.1.44), encoded by GND2 [YGR256W] or GND1 [YHR183W]. PMID 24626.
- D-ribulose 5-phosphate <=> D-xylulose 5-phosphate in the cytoplasm. ribulose 5-phosphate 3-epimerase (EC 5.1.3.1), encoded by RPE1 [YJL121C]. PMID 9032985.
- 6-phospho-D-gluconate + H2O => phosphate + D-gluconate in the cytoplasm. 6-phosphogluconate phosphatase (EC 3.1.3.-, 3.1.3.2, 3.1.3.29), no gene assigned. metabolites observed in metabolomics data (PR #156) | model.S(610,3928) curated (PR #222)

Genes: SOL4, SOL3, ZWF1, PGM2, PGM1, GND2, GND1, PRM15, PRS1, PRS2, PRS3, PRS4, PRS5, RKI1, RPE1, NQM1, TAL1, TKL2, TKL1

Subsystem: Pentose phosphate pathway